1235793.0 (lanl/friendlyNets): Citrate cycle (TCA cycle)
Organism: Lachnospiraceae bacterium MD335
7 reactions and 6 genes.
The model file names no subsystems; reactions are grouped by the subsystem or pathway that their identifiers have in BiGG, VMH, KEGG or MetaCyc, so a group may be only a fragment of its pathway.

reaction | equation | compartment | EC | gene rule | PMID
rxn00799_c0: (S)-malate hydro-lyase (fumarate-forming) | L-Malate ⇌ H2O + Fumarate | cytosol | 4.2.1.2 | EOS49475.1 or EOS49474.1 | -
rxn01387_c0: Isocitrate:NADP+ oxidoreductase (decarboxylating) | Isocitrate + NADP ⇌ NADPH + H+ + Oxalosuccinate | cytosol | 1.1.1.42 | EOS45053.1 | -
rxn00199_c0: oxalosuccinate carboxy-lyase (2-oxoglutarate-forming) | Oxalosuccinate + H+ → 2-Oxoglutarate + CO2 | cytosol | 1.1.1.42, 4.1.1.- | EOS45053.1 | -
rxn01388_c0: isocitrate hydro-lyase (cis-aconitate-forming) | Isocitrate ⇌ cis-Aconitate + H2O | cytosol | 4.2.1.3 | EOS43160.1 | -
rxn00974_c0: citrate hydro-lyase (cis-aconitate-forming) | Citrate ⇌ H2O + cis-Aconitate | cytosol | 4.2.1.3, 4.2.1.4 | EOS43160.1 | -
rxn00256_c0: acetyl-CoA:oxaloacetate C-acetyltransferase (thioester-hydrolysing) | H2O + Acetyl-CoA + Oxaloacetate → CoA + H+ + Citrate | cytosol | 2.3.3.1, 2.3.3.16, 2.3.3.3 | EOS45055.1 or EOS45225.1 | -
rxn00520_c0: Succinate:CoA ligase (IDP-forming) | CoA + Succinate + ITP → Phosphate + Succinyl-CoA + IDP | cytosol | 6.2.1.4 | - | -